Streptomycin biosynthesis in Mycobacterium tuberculosis H37Rv
Subsystem of Path2Models BMID000000140663, a genome-scale metabolic model of Mycobacterium tuberculosis H37Rv. It holds 8 reactions and 11 genes.
The model assigns no subsystems; reactions are grouped by the KEGG pathway of their KEGG reaction, so a group may be only a fragment of its pathway. Arrows are two-way because the pipeline did not curate directions.

1. ATP:D-glucose 6-phosphotransferase (MNXR2720_i), EC 2.7.1.1, 2.7.1.2
   H(+) + beta-D-glucose 6-phosphate(2-) + ADP <-> ATP + D-glucopyranose  (intracellular)
   Genes: Rv0650

2. 1D-myo-inositol-3-phosphate lyase (isomerizing) (MNXR60386_i), EC 5.5.1.4
   beta-D-glucose 6-phosphate(2-) <-> 1D-myo-inositol 3-phosphate(2-)  (intracellular)
   Genes: ino1

3. 1D-myo-Inositol 3-phosphate phosphohydrolase (MNXR3546_i), EC 3.1.3.25
   H2O + 1D-myo-inositol 3-phosphate(2-) <-> myo-inositol + phosphate  (intracellular)
   Genes: impA or suhB

4. dTDP-6-deoxy-L-talose:NADP+ 4-oxidoreductase (MNXR19172_i), EC 1.1.1.133, 1.1.1.134
   H(+) + dTDP-4-dehydro-6-deoxy-L-mannose(2-) + NADPH <-> NADP(+) + dTDP-6-deoxy-beta-L-mannose  (intracellular)
   Genes: rmlD

5. dTDP-4-dehydro-6-deoxy-D-glucose 3,5-epimerase (MNXR20325_i), EC 5.1.3.13
   dTDP-4-dehydro-6-deoxy-L-mannose(2-) <-> dTDP-4-dehydro-6-deoxy-alpha-D-glucose  (intracellular)
   Genes: rmlC

6. dTDPglucose 4,6-hydro-lyase (MNXR5009_i), EC 4.2.1.46
   H2O + dTDP-4-dehydro-6-deoxy-alpha-D-glucose <-> dTDP-alpha-D-glucose  (intracellular)
   Genes: rmlB or Rv3468c or Rv3784

7. dTTP:alpha-D-glucose-1-phosphate thymidylyltransferase (MNXR31449_i), EC 2.7.7.24, 2.7.7.33
   H(+) + diphosphate(3-) + dTDP-alpha-D-glucose <-> H(+) + dTTP(3-) + alpha-D-glucose 1-phosphate(2-)  (intracellular)
   Genes: rmlA

8. alpha-D-Glucose 1-phosphate 1,6-phosphomutase (MNXR53829_i), EC 5.4.2.2, 5.4.2.5
   beta-D-glucose 6-phosphate(2-) <-> alpha-D-glucose 1-phosphate(2-)  (intracellular)
   Genes: pgmA

Genes: Rv0650, impA, suhB, ino1, rmlD, rmlC, rmlB, Rv3468c, Rv3784, rmlA, pgmA